bile acid 7beta-dehydroxylation in an organism or community that the file does not name
Subsystem of Oscillatoria-nigro-viridis (paromita98/RECONSTRUCTION-OF-GENOME-SCALE-METABOLIC-MODEL), a genome-scale metabolic model of an organism or community that the file does not name. It holds 4 reactions.

1. 3alpha-Hydroxy-5beta-cholanate:NAD+ oxidoreductase, EC 1.1.1.52
   NAD + Lithocholate ⇌ H+ + NADH + 3-Oxo-5beta-cholanate  (cytosol)

2. 3,7,12-trioxo-5beta-cholanate dehydrogenase, EC 1.1.1.52
   NAD + Cholate ⇌ H+ + NADH + (5beta,7alpha,12alpha)-7,12-dihydroxy-3-oxocholan-24-oate  (cytosol)

3. 3alpha-hydroxycholanate dehydrogenase (NAD+) utilizing DCA, EC 1.1.1.52
   NAD + Deoxycholate ⇌ H+ + NADH + (5beta,12alpha)-12-hydroxy-3-oxocholan-24-oate  (cytosol)

4. 3-alpha hydroxysteroid dehydrogenase, NAD+ dependent, EC 1.1.1.52
   NAD [cytosol] + Cholate [extracellular space] ⇌ H+ [cytosol] + NADH [cytosol] + (5beta,7alpha,12alpha)-7,12-dihydroxy-3-oxocholan-24-oate [extracellular space]